Glyoxylate and dicarboxylate metabolism in an organism or community that the file does not name
Subsystem of Psychrobacter_sp_S40_bc35_testmultiplegenomes (TheMEMOLab/SalmonMicrobialGenomeAtlas_SMGA), a genome-scale metabolic model of an organism or community that the file does not name. It holds 6 reactions and 12 genes.

1. Formate Dehydrogenase, EC 1.2.1.2
   Formate + Nicotinamide adenine dinucleotide => Carbon dioxide + Nicotinamide adenine dinucleotide - reduced  (cytosol)
   Genes: Psychrobacter_sp._S40_bc35__testmultiplegenomes.RAST.CDS.2986

2. glu-L[c]:ferredoxin oxidoreductase (transaminating)
   Oxidized ferredoxin + 2 L-glutamate <=> 2-Oxoglutarate + Reduced ferredoxin + L-glutamine  (cytosol)
   Genes: Psychrobacter_sp._S40_bc35__testmultiplegenomes.RAST.CDS.2166

3. Glyoxylate synthase, reversible
   Coenzyme A + proton + L-malate <=> Acetyl-CoA + glyoxylate + Water  (cytosol)
   Genes: Psychrobacter_sp._S40_bc35__testmultiplegenomes.RAST.CDS.189 or Psychrobacter_sp._S40_bc35__testmultiplegenomes.RAST.CDS.190

4. Glyoxylate Oxidase
   glyoxylate + Water + Nicotinamide adenine dinucleotide => 2 proton + Nicotinamide adenine dinucleotide - reduced + oxalate(2-)  (cytosol)
   Genes: Psychrobacter_sp._S40_bc35__testmultiplegenomes.RAST.CDS.2831 or Psychrobacter_sp._S40_bc35__testmultiplegenomes.RAST.CDS.148 or Psychrobacter_sp._S40_bc35__testmultiplegenomes.RAST.CDS.2272 or Psychrobacter_sp._S40_bc35__testmultiplegenomes.RAST.CDS.2332

5. Glycolate Dehydrogenase (NADP), EC 1.1.1.79
   glyoxylate + proton + Nicotinamide adenine dinucleotide phosphate - reduced => glycolate + Nicotinamide adenine dinucleotide phosphate  (cytosol)
   Genes: Psychrobacter_sp._S40_bc35__testmultiplegenomes.RAST.CDS.692

6. Phosphoglycolate Phosphatase, EC 3.1.3.18
   2-phosphonatoglycolate(3-) + Water => glycolate + hydrogenphosphate  (cytosol)
   Genes: Psychrobacter_sp._S40_bc35__testmultiplegenomes.RAST.CDS.940 or Psychrobacter_sp._S40_bc35__testmultiplegenomes.RAST.CDS.1173 or Psychrobacter_sp._S40_bc35__testmultiplegenomes.RAST.CDS.1173 or Psychrobacter_sp._S40_bc35__testmultiplegenomes.RAST.CDS.1396

Genes: Psychrobacter_sp._S40_bc35__testmultiplegenomes.RAST.CDS.2986, Psychrobacter_sp._S40_bc35__testmultiplegenomes.RAST.CDS.2166, Psychrobacter_sp._S40_bc35__testmultiplegenomes.RAST.CDS.2831, Psychrobacter_sp._S40_bc35__testmultiplegenomes.RAST.CDS.148, Psychrobacter_sp._S40_bc35__testmultiplegenomes.RAST.CDS.2272, Psychrobacter_sp._S40_bc35__testmultiplegenomes.RAST.CDS.2332, Psychrobacter_sp._S40_bc35__testmultiplegenomes.RAST.CDS.189, Psychrobacter_sp._S40_bc35__testmultiplegenomes.RAST.CDS.190, Psychrobacter_sp._S40_bc35__testmultiplegenomes.RAST.CDS.692, Psychrobacter_sp._S40_bc35__testmultiplegenomes.RAST.CDS.940, Psychrobacter_sp._S40_bc35__testmultiplegenomes.RAST.CDS.1173, Psychrobacter_sp._S40_bc35__testmultiplegenomes.RAST.CDS.1396